Tyrosine Biosynthesis (PW327511)

Organism: Fusobacterium periodonticum 2_1_31
Category: Metabolic
Propagated by homology from PW000806

Summary
Tyrosine is one of the amino acid used in protein synthesis. The tyrosine biosynthesis pathways is connected with the chorismate biosynthesis pathway. Chorismate biosynthesis produce the chorismate, which can further be converted to prephenate by T-protein. Combined with cofactor, NAD, prephenate has been further converted to 4-Hydroxyphenylpyruvic acid by T-protein with generated NADH and carbon dioxide. Tyrosine aminotransferase catalyzes 4-Hydroxyphenylpyruvic acid to tyrosine, and also converts glutamic acid to oxoglutaric acid. Tyrosine will be further catalyzed into various molecules such as 2-iminoacetate, p-Cresol, 5'Deoxyadenosine and L-Methionine; or it will be exported from cell via the lysine exporter.